Cardiolipin Biosynthesis CL(16:0/16:1(8Z)/16:1(8Z)/18:2(9Z,12Z)) (SMP0301637)

Organism: Mus musculus
Category: Metabolite Pathway / Metabolic

Summary:
Cardiolipin (CL) is an important component of the inner mitochondrial membrane where it constitutes about 20% of the total lipid composition. It is essential for the optimal function of numerous enzymes that are involved in mitochondrial energy metabolism (Wikipedia). Cardiolipin biosynthesis occurs mainly in the mitochondria, but there also exists an alternative synthesis route for CDP-diacylglycerol that takes place in the endoplasmic reticulum. This second route may supplement this pathway. All membrane-localized enzymes are coloured dark green in the image. First, dihydroxyacetone phosphate (or glycerone phosphate) from glycolysis is used by the cytosolic enzyme glycerol-3-phosphate dehydrogenase [NAD(+)] to synthesize sn-glycerol 3-phosphate. Second, the mitochondrial outer membrane enzyme glycerol-3-phosphate acyltransferase esterifies an acyl-group to the sn-1 position of sn-glycerol 3-phosphate to form 1-acyl-sn-glycerol 3-phosphate (lysophosphatidic acid or LPA). Third, the enzyme 1-acyl-sn-glycerol-3-phosphate acyltransferase converts LPA into phosphatidic acid (PA or 1,2-diacyl-sn-glycerol 3-phosphate) by esterifying an acyl-group to the sn-2 position of the glycerol backbone. PA is then transferred to the inner mitochondrial membrane to continue cardiolipin synthesis. Fourth, magnesium-dependent phosphatidate cytidylyltransferase catalyzes the conversion of PA into CDP-diacylglycerol. Fifth, CDP-diacylglycerol--glycerol-3-phosphate 3-phosphatidyltransferase synthesizes phosphatidylglycerophosphate (PGP). Sixth, phosphatidylglycerophosphatase and protein-tyrosine phosphatase dephosphorylates PGP to form phosphatidylglycerol (PG). Last, cardiolipin synthase catalyzes the synthesis of cardiolipin by transferring a phosphatidyl group from a second CDP-diacylglycerol to PG. It requires a divalent metal cation cofactor.

Proteins:
Glycerol-3-phosphate dehydrogenase [NAD(+)], cytoplasmic (Gpd1, P13707); Glycerol-3-phosphate dehydrogenase [NAD(+)], cytoplasmic (Gpd1, Q5DTS5); 1-Acyl-sn-glycerol-3-phosphate acyltransferase epsilon (Agpat5, Q9D1E8); 1-acyl-sn-glycerol-3-phosphate acyltransferase epsilon (Agpat5, Q8CGN6); Phosphatidate cytidylyltransferase 2 (Cds2, Q99L43); Phosphatidate cytidylyltransferase 2 (Cds2, Q6NSU1); CDP-diacylglycerol--glycerol-3-phosphate 3-phosphatidyltransferase, mitochondrial (Pgs1, Q8BHF7); CDP-diacylglycerol--glycerol-3-phosphate 3-phosphatidyltransferase, mitochondrial (Pgs1, Q8R4R7); Phosphatidylglycerophosphatase and protein-tyrosine phosphatase 1 (Ptpmt1, Q66GT5); Phosphatidylglycerophosphatase and protein-tyrosine phosphatase 1 (Ptpmt1, Q9D622); Glycerol-3-phosphate acyltransferase; Cardiolipin synthase

Genes in the diagram:
Gpam, Crls1

Metabolites:
CDP-DG(14:0/14:0); CDP-DG(16:0/14:0); Coenzyme A; Cytidine monophosphate; Cytidine triphosphate; Dihydroxyacetone phosphate; Glycerol 3-phosphate; Hydrogen Ion; LysoPA(16:0/0:0); NAD; NADH; Oleoyl-CoA; PA(16:0/14:0); PG(16:0/16:0); PGP(16:0/14:0); Phosphate; Pyrophosphate; Tetradecanoyl-CoA ; Water

Reactions among these elements:
1. Dihydroxyacetone phosphate + NADH => Glycerol 3-phosphate + NAD; enzyme: Glycerol-3-phosphate dehydrogenase [NAD(+)], cytoplasmic (Gpd1)

References:
PMID 3027100, PMID 3755721, PMID 3015943, PMID 1721057, PMID 16682971, PMID 16141072